One subsystem of CL_bin_1_pep (JianfengLiu1/Biohydrogen_GEMs_iMeta), a genome-scale metabolic model of an organism or community that the file does not name: 21 reactions and 25 genes.
The model file names no subsystems; reactions are grouped by the subsystem or pathway that their identifiers have in BiGG, VMH, KEGG or MetaCyc, so a group may be only a fragment of its pathway.

- Ethanol + NADP+ ⇌ Acetaldehyde + H+ + NADPH in the cytosol. Alcohol dehydrogenase (ethanol, NADP) (EC 1.1.1.1, 1.1.1.184, 1.1.1.2, 1.1.1.21, 1.1.1.71), encoded by CL_bin_1_GM002456.
- D-Glycerate 2-phosphate ⇌ H2O + Phosphoenolpyruvate in the cytosol. Enolase (EC 4.2.1.11), encoded by CL_bin_1_GM001252.
- ADP + H+ + Phosphoenolpyruvate → ATP + Pyruvate in the cytosol. Pyruvate kinase (EC 2.7.1.40), encoded by CL_bin_1_GM001737 or CL_bin_1_GM001829.
- L-Lactate + NAD+ ⇌ H+ + NADH + Pyruvate in the cytosol. L-lactate dehydrogenase (EC 1.1.1.27), encoded by CL_bin_1_GM000992.
- CoA + NAD+ + Pyruvate → Acetyl-CoA + CO2 + NADH in the cytosol. Pyruvate dehydrogenase (EC 1.2.1.51, 1.2.4.1, 1.8.1.4, 2.3.1.12), encoded by CL_bin_1_GM002370 or (CL_bin_1_GM000157 and CL_bin_1_GM000158).
- CoA + 2 Oxidized ferredoxin + Pyruvate → Acetyl-CoA + CO2 + 2 Reduced ferredoxin + H+ in the cytosol. Pyruvate-ferredoxin oxidoreductase (EC 1.2.7.1, 1.2.7.11), encoded by CL_bin_1_GM000342 and CL_bin_1_GM000596.
- Beta D glucose 6 phosphate ⇌ D-Fructose 6-phosphate in the cytosol. Glucose 6 phosphate isomerase (EC 5.3.1.9), encoded by CL_bin_1_GM000623.
- D-Fructose 6-phosphate ⇌ Dihydroxyacetone + Glyceraldehyde 3-phosphate in the cytosol. Fructose 6-phosphate aldolase (EC 4.1.2), no gene assigned.
- D-Fructose 1,6-bisphosphate ⇌ Dihydroxyacetone phosphate + Glyceraldehyde 3-phosphate in the cytosol. Fructose-bisphosphate aldolase (EC 4.1.2.13), encoded by CL_bin_1_GM001734.
- Dihydroxyacetone phosphate ⇌ Glyceraldehyde 3-phosphate in the cytosol. Triose-phosphate isomerase (EC 5.3.1.1), encoded by CL_bin_1_GM000278 or CL_bin_1_GM002095.
- Glyceraldehyde 3-phosphate + NAD+ + Phosphate ⇌ 3-Phospho-D-glyceroyl phosphate + H+ + NADH in the cytosol. Glyceraldehyde-3-phosphate dehydrogenase (EC 1.2.1.12, 1.2.1.59), encoded by CL_bin_1_GM000345.
- 3-Phospho-D-glycerate + ATP ⇌ 3-Phospho-D-glyceroyl phosphate + ADP in the cytosol. Phosphoglycerate kinase (EC 2.7.2.3), encoded by CL_bin_1_GM002095.
- ATP + D-Fructose 6-phosphate → ADP + D-Fructose 1,6-bisphosphate + H+ in the cytosol. Phosphofructokinase (EC 2.7.1.11), encoded by CL_bin_1_GM000050 or CL_bin_1_GM000926 or CL_bin_1_GM002153.
- D-Glucose 6-phosphate ⇌ D-Fructose 6-phosphate in the cytosol. Glucose-6-phosphate isomerase (EC 5.3.1.9), encoded by CL_bin_1_GM000623.
- Alpha-D-glucose 6 phosphate ⇌ D-Fructose 6-phosphate in the cytosol. Glucose-6-phosphateisomerase,glycosome, encoded by CL_bin_1_GM000623.
- D-Glucose (glc__bD_c) ⇌ D-Glucose (glc__D_c) in the cytosol. Aldose 1-epimerase (glucose), encoded by CL_bin_1_GM000081 or CL_bin_1_GM001217.
- ATP + D-Glucose → ADP + D-Glucose 6-phosphate + H+ in the cytosol. Hexokinase (D-glucose:ATP) (EC 2.7.1.1, 2.7.1.2), encoded by CL_bin_1_GM001720.
- Dihydrolipolprotein H2S2X + NAD+ → H+ + Lipoylprotein S2X + NADH in the cytosol. Glycine-cleavage complex (EC 1.8.1.4), encoded by CL_bin_1_GM000066 or CL_bin_1_GM002370.
- D-Glycerate 2-phosphate ⇌ 3-Phospho-D-glycerate in the cytosol. Phosphoglycerate mutase (EC 5.4.2.1, 5.4.2.11, 5.4.2.12), encoded by CL_bin_1_GM001755 or CL_bin_1_GM001969.
- Glycogen C6H10O5 → Branching glycogen in the cytosol. 1,4-alpha-glucan branching enzyme (glycogen -> bglycogen) (EC 2.4.1.18), encoded by CL_bin_1_GM000826.
- Branching glycogen → Glycogen C6H10O5 in the cytosol. Glycogen debranching enzyme (bglycogen -> glycogen) (EC 2.4.1.18), no gene assigned.

Genes: CL_bin_1_GM002456, CL_bin_1_GM001252, CL_bin_1_GM001734, CL_bin_1_GM000623, CL_bin_1_GM000081, CL_bin_1_GM001217, CL_bin_1_GM000345, CL_bin_1_GM000066, CL_bin_1_GM002370, CL_bin_1_GM000826, CL_bin_1_GM001720, CL_bin_1_GM000992, CL_bin_1_GM000157, CL_bin_1_GM000158, CL_bin_1_GM000050, CL_bin_1_GM000926, CL_bin_1_GM002153, CL_bin_1_GM002095, CL_bin_1_GM001755, CL_bin_1_GM001969, CL_bin_1_GM000342, CL_bin_1_GM000596, CL_bin_1_GM001737, CL_bin_1_GM001829, CL_bin_1_GM000278

Subsystem: Glycolysis / Gluconeogenesis